One subsystem of 699037.5 (emmamglass/PATHGENN), a genome-scale metabolic model of Clostridioides difficile M68: 3 reactions and 4 genes.
The model file names no subsystems; reactions are grouped by the subsystem or pathway that their identifiers have in BiGG, VMH, KEGG or MetaCyc, so a group may be only a fragment of its pathway.
Identifiers like kphy:AOZ06_24390 are KEGG genes, often of other species, which seem to stand in for this genome's matching genes.

- (4S,7R)-4-Isopropenyl-7-methyl-2-oxo-oxepanone + H2O -> (3S)-6-Hydroxy-3-isopropenyl-heptanoate + H+ in the cytosol. 4-isopropenyl-7-methyloxepan-2-one lactonohydrolase (EC 3.1.1.83), encoded by kphy:AOZ06_24390 or lmoi:VV02_16325.
- Perillyl alcohol + NAD <-> Perillaldehyde + NADH + H+ in the cytosol. Perillyl-alcohol:NAD+ oxidoreductase (EC 1.1.1.144), encoded by ag:AAC25032.
- Perillaldehyde + H2O + NAD <-> Perillic acid + NADH + 2 H+ in the cytosol. Aldehyde:NAD+ oxidoreductase (EC 1.2.1.3), encoded by cdc:CD196_2070.

Genes: cdc:CD196_2070, kphy:AOZ06_24390, lmoi:VV02_16325, ag:AAC25032

Subsystem: Limonene and pinene degradation